imIsor_annotated_hierarchical (weilandtd/flux-transfomer): Histidine metabolism
Organism: an organism or community that the file does not name
10 reactions.
The model file names no subsystems; reactions are grouped by the subsystem or pathway that their identifiers have in BiGG, VMH, KEGG or MetaCyc, so a group may be only a fragment of its pathway.

1. Phosphoribosylpyrophosphate synthetase (PRPPS_c), EC 2.7.6.1
   ATP + ribose-5-phosphate → AMP + H+ + PRPP  (cytosol)

2. ATP phosphoribosyltransferase (ATPPRT_c), EC 2.4.2.17
   ATP + H+ + PRPP → diphosphate + 5-phosphoribosyl-ATP  (cytosol)

3. Phosphoribosyl-ATP pyrophosphatase (PRATPP_c), EC 3.6.1.31
   H2O + 5-phosphoribosyl-ATP → 2 H+ + diphosphate + 1-(5-phosphoribosyl)-5'-AMP  (cytosol)

4. Phosphoribosyl-AMP cyclohydrolase (PRAMPC_c), EC 3.5.4.19
   H2O + 1-(5-phosphoribosyl)-5'-AMP → 1-(5-phospho-D-ribosyl)-5-[(5-phospho-D-ribosylamino)methylideneamino]imidazole-4-carboxamide  (cytosol)

5. 1-(5-phosphoribosyl)-5-[(5-phosphoribosylamino)methylideneamino)imidazole-4-carboxamide isomerase (PRMICI_c), EC 5.3.1.16
   1-(5-phospho-D-ribosyl)-5-[(5-phospho-D-ribosylamino)methylideneamino]imidazole-4-carboxamide → 5-[(5-phospho-1-deoxy-D-ribulos-1-ylamino)methylideneamino]-1-(5-phospho-D-ribosyl)imidazole-4-carboxamide  (cytosol)

6. Imidazole-glycerol-3-phosphate synthase (IG3PS_c), EC 2.4.2.-, 4.1.3.-, 4.3.2.
   L-glutamine + 5-[(5-phospho-1-deoxy-D-ribulos-1-ylamino)methylideneamino]-1-(5-phospho-D-ribosyl)imidazole-4-carboxamide → AICAR + D-erythro-1-(imidazol-4-yl)glycerol 3-phosphate + L-glutamate + H+  (cytosol)

7. Imidazoleglycerol-phosphate dehydratase (IGPDH_c), EC 4.2.1.19
   D-erythro-1-(imidazol-4-yl)glycerol 3-phosphate → H2O + 3-(imidazol-4-yl)-2-oxopropyl dihydrogen phosphate  (cytosol)

8. Histidinol-phosphate transaminase (HSTPT_c), EC 2.6.1.9
   L-glutamate + 3-(imidazol-4-yl)-2-oxopropyl dihydrogen phosphate → 2-oxoglutarate + L-histidinol phosphate  (cytosol)

9. Histidinol-phosphatase (HISTP_c), EC 3.1.3.15
   H2O + L-histidinol phosphate → L-histidinol + phosphate  (cytosol)

10. Histidinol dehydrogenase (HISTD_c), EC 1.1.1.23
   H2O + L-histidinol + 2 NAD → 3 H+ + L-histidine + 2 NADH  (cytosol)